GCA_030296915.1 (dienerlab/2026_strain_course): folate transformations I
Organism: an organism or community that the file does not name
7 reactions and 5 genes.

1. 5-Methyltetrahydrofolate:L-homocysteine S-methyltransferase, EC 2.1.1.13
   Homocysteine + 5-Methyltetrahydrofolate => L-Methionine + Tetrahydrofolate  (cytosol)
   Genes: AP028031_1_789
   KEGG R00946; MetaNetX MNXR101481

2. Formate:tetrahydrofolate ligase (ADP-forming), EC 6.3.4.3
   ATP + Formate + Tetrahydrofolate => Phosphate + ADP + 10-Formyltetrahydrofolate  (cytosol)
   Genes: AP028031_1_888
   KEGG R00943; MetaNetX MNXR99672

3. 5,10-Methenyltetrahydrofolate 5-hydrolase(decyclizing), EC 3.5.4.9
   H2O + 5-10-Methenyltetrahydrofolate <=> H+ + 10-Formyltetrahydrofolate  (cytosol)
   Genes: AP028031_1_889
   KEGG R01655; MetaNetX MNXR101748

4. 5,10-Methylenetetrahydrofolate:glycine hydroxymethyltransferase, EC 2.1.2.1
   H2O + Glycine + 5-10-Methylenetetrahydrofolate <=> L-Serine + Tetrahydrofolate  (cytosol)
   Genes: AP028031_1_1332
   KEGG R00945; MetaNetX MNXR100142

5. 5,10-methylenetetrahydromethanopterin:glycine hydroxymethyltransferase, EC 2.1.2.1
   L-Serine + H4MPT => H2O + Glycine + 5,10-Methylenetetrahydromethanopterin  (cytosol)
   Genes: AP028031_1_1332 Closed in the default model.

6. 5,10-methylenetetrahydrofolate:NADP+ oxidoreductase, EC 1.5.1.5
   NADP + 5-10-Methylenetetrahydrofolate <=> NADPH + 5-10-Methenyltetrahydrofolate  (cytosol)
   Genes: AP028031_1_889
   KEGG R01220; MetaNetX MNXR101749

7. 5-methyltetrahydropteroyltri-L-glutamate:L-selenohomocysteine Se-methyltransferase, EC 2.1.1.14
   5-Methyltetrahydropteroyltri-L-glutamate + Selenohomocysteine <=> Tetrahydropteroyltri-L-glutamate + Selenomethionine  (cytosol)
   Genes: AP028031_1_1433 or AP028031_1_789